One subsystem of AGORA2 Escherichia coli 9 1649, a genome-scale metabolic model of Escherichia coli 9 1649, version 2.01: 29 reactions and 33 genes.

1. 4-amino-4-deoxychorismate synthase, EC 2.6.1.85
   chorismate + L-glutamine -> 4-amino-4-deoxychorismate + L-glutamate  (cytosol)
   Genes: 869685.3.2834_22.peg or 869685.3.4500_21.peg

2. 4-aminobenzoate synthase, EC 4.1.3.38
   4-amino-4-deoxychorismate -> 4-Aminobenzoate + H+ + Pyruvate  (cytosol)
   Genes: 869685.3.2123.peg

3. dihydropteroate synthase, EC 2.5.1.15
   2-Amino-4-hydroxy-6-hydroxymethyl-7,8-dihydropteridine + 4-Aminobenzoate -> Dihydropteroate + H2O  (cytosol)
   Genes: (EC91649_RS24240 or WP_000764750.1) or WP_000445244.1

4. dihydrofolate synthase, EC 6.3.2.12
   ATP + Dihydropteroate + L-glutamate -> ADP + 7,8-Dihydrofolate + H+ + phosphate  (cytosol)
   Genes: 869685.3.3452_11_19.peg

5. dihydrofolate reductase, EC 1.5.1.3
   7,8-Dihydrofolate + NADP+ <-> Folate + NADPH  (cytosol)
   Genes: EC91649_RS14920 or (EC91649_RS08490 or EC91649_RS13960 or WP_000624375.1)

6. Dihydrofolate Reductase, EC 1.5.1.3
   7,8-Dihydrofolate + H+ + NADPH <-> NADP+ + 5,6,7,8-Tetrahydrofolate  (cytosol)
   Genes: 869685.3.909_12.peg

7. 5-Formyltetrahydrofolate:L-glutamate N-formiminotransferase
   5-formyltetrahydrofolate(2-) + L-glutamate <-> H+ + N-Formyl-L-glutamate + 5,6,7,8-Tetrahydrofolate  (cytosol)
   Genes: WP_000004421.1 or EC91649_RS24805

8. TetrahydrofolateL-glutamate gamma-ligase (ADP-forming), EC 6.3.2.17
   ATP + L-glutamate + 5,6,7,8-Tetrahydrofolate -> ADP + H+ + phosphate + Tetrahydrofolyl-[Glu](2)  (cytosol)
   Genes: 869685.3.3452_11_19.peg

9. Glutamate formiminotransferase (EC 2.1.2.5) @ Glutamate formyltransferase
   5-Formiminotetrahydrofolate + L-glutamate <-> N-Formimidoyl-L-glutamate + H+ + 5,6,7,8-Tetrahydrofolate  (cytosol)
   Genes: WP_000004421.1 or EC91649_RS24805

10. Glycine Cleavage System, EC 2.1.2.10
   Glycine + NAD+ + 5,6,7,8-Tetrahydrofolate -> CO2 + 5,10-Methylenetetrahydrofolate + NADH + Ammonium  (cytosol)
   Genes: WP_001028626.1 or EC91649_RS19805

11. methylenetetrahydrofolate reductase NADPH2, EC 1.5.1.20
   5-Methyltetrahydrofolate + NADP+ <-> 2 H+ + 5,10-Methylenetetrahydrofolate + NADPH  (cytosol)
   Genes: EC91649_RS03115 or WP_000007516.1

12. Methylenetetrahydrofolate Dehydrogenase (NADP), EC 1.5.1.5
   5,10-Methylenetetrahydrofolate + NADP+ <-> 5,10-Methenyltetrahydrofolate + NADPH  (cytosol)
   Genes: EC91649_RS11940 and EC91649_RS11940

13. aminomethyltransferase
   5-formyltetrahydrofolate(2-) + H+ <-> H2O + 5,10-Methenyltetrahydrofolate  (cytosol)
   Genes: WP_001028626.1 or EC91649_RS19805

14. Methenyltetrahydrofolate Cyclohydrolase, EC 3.5.4.9
   H2O + 5,10-Methenyltetrahydrofolate <-> 10-Formyltetrahydrofolate + H+  (cytosol)
   Genes: EC91649_RS11940 and EC91649_RS11940

15. Folylpolyglutamate Synthetase (10Fthf), EC 6.3.2.17
   10-Formyltetrahydrofolate + ATP + 4 L-glutamate -> 10-formyltetrahydrofolate-[Glu](5) + ADP + 3 H2O + H+ + phosphate  (cytosol)
   Genes: EC91649_RS19055 and EC91649_RS19055

16. formyltetrahydrofolate deformylase, EC 3.5.1.10
   10-Formyltetrahydrofolate + H2O -> Formate + H+ + 5,6,7,8-Tetrahydrofolate  (cytosol)
   Genes: EC91649_RS13820 or WP_000555849.1

17. rxn03005
   N2-Formyl-N1-(5-phospho-D-ribosyl)glycinamide + 2 H+ + 5,6,7,8-Tetrahydrofolate <-> N1-(5-Phospho-D-ribosyl)glycinamide + H2O + 5,10-Methenyltetrahydrofolate  (cytosol)
   Genes: WP_001028626.1 or EC91649_RS19805

18. dihydropteroate synthase, EC 2.5.1.15
   2-Amino-4-hydroxy-6-hydroxymethyl-7,8-dihydropteridine diphosphate + 4-Aminobenzoate -> Dihydropteroate + Diphosphate  (cytosol)
   Genes: 869685.3.4320.peg

19. alkaline phosphatase (Dihydroneopterin), EC 3.1.3.1
   7,8-dihydroneopterin 3-triphosphate(4-) + 3 H2O -> Dihydroneopterin + 2 H+ + 3 phosphate  (cytosol)
   Genes: WP_001295821.1 or EC91649_RS11210

20. dihydroneopterin aldolase, EC 4.1.2.25
   Dihydroneopterin -> 2-Amino-4-hydroxy-6-hydroxymethyl-7,8-dihydropteridine + glycolaldehyde  (cytosol)
   Genes: 869685.3.4207_7.peg

21. 2-amino-4-hydroxy-6-hydroxymethyldihydropteridine diphosphokinase, EC 2.7.6.3
   2-Amino-4-hydroxy-6-hydroxymethyl-7,8-dihydropteridine + ATP -> 2-Amino-4-hydroxy-6-hydroxymethyl-7,8-dihydropteridine diphosphate + AMP + H+  (cytosol)
   Genes: 869685.3.1011.peg

22. Meso-diaminopimelate D-dehydrogenase, EC 1.4.1.16
   meso-2,6-Diaminoheptanedioate + H2O + NADP+ <-> H+ + L-2-Amino-6-oxopimelate + NADPH + Ammonium  (cytosol)
   Genes: 869685.3.3953.peg

23. Dihydroneopterin triphosphate pyrophosphatase, EC 3.6.1.-
   7,8-dihydroneopterin 3-triphosphate(4-) + H2O -> Dihydroneopterin monophosphate + H+ + Diphosphate  (cytosol)

24. Dihydroneopterin monophosphate dephosphorylase, EC 3.6.1.-
   Dihydroneopterin monophosphate + H2O -> Dihydroneopterin + phosphate  (cytosol)

25. 5-Formethyltetrahydrofolate Cyclo-Ligase, EC 6.3.3.2
   5-formyltetrahydrofolate(2-) + ATP -> ADP + 5,10-Methenyltetrahydrofolate + phosphate  (cytosol)
   Genes: EC91649_RS21785 or WP_000192751.1

26. GTP 7, 8-8, 9-Dihydrolase, EC 3.5.4.16
   GTP + H2O -> Formamidopyrimidine nucleoside triphosphate  (cytosol)
   Genes: EC91649_RS18230 or (EC91649_RS00245 or WP_001065685.1)

27. Formamidopyrimidine Nucleoside Triphosphate 7, 8-8, 9-Dihydrolase, EC 3.5.4.16
   Formamidopyrimidine nucleoside triphosphate + H2O -> 2,5-Diaminopyrimidine nucleoside triphosphate + Formate + H+  (cytosol)
   Genes: EC91649_RS18230 or (EC91649_RS00245 or WP_001065685.1)

28. GTP 7, 8-8, 9-Dihydrolase, EC 3.5.4.16
   2,5-Diaminopyrimidine nucleoside triphosphate -> 2,5-Diamino-6-(5-triphosphoryl-3,4-trihydroxy-2-oxopentyl)- amino-4-oxopyrimidine  (cytosol)
   Genes: EC91649_RS18230 or (EC91649_RS00245 or WP_001065685.1)

29. 2-Amino-4-Hydroxy-6- (Erythro-1, 2, 3-Trihydroxypropyl) Dihydropteridine Triphosphate 7, 8-8, 9-Dihydrolase, EC 3.5.4.16
   7,8-dihydroneopterin 3-triphosphate(4-) + H2O -> 2,5-Diamino-6-(5-triphosphoryl-3,4-trihydroxy-2-oxopentyl)- amino-4-oxopyrimidine  (cytosol)
   Genes: EC91649_RS18230 or (WP_001065685.1 or EC91649_RS00245)

Genes: WP_000004421.1, EC91649_RS24805, 869685.3.2123.peg, 869685.3.2834_22.peg, 869685.3.4500_21.peg, WP_001295821.1, EC91649_RS11210, 869685.3.3953.peg, EC91649_RS14920, EC91649_RS08490, EC91649_RS13960, WP_000624375.1, 869685.3.909_12.peg, 869685.3.3452_11_19.peg, 869685.3.4207_7.peg, EC91649_RS24240, WP_000764750.1, WP_000445244.1, 869685.3.4320.peg, WP_001028626.1, EC91649_RS19805, EC91649_RS19055, EC91649_RS21785, WP_000192751.1, EC91649_RS13820, WP_000555849.1, 869685.3.1011.peg, EC91649_RS03115, WP_000007516.1, EC91649_RS11940, EC91649_RS18230, EC91649_RS00245, WP_001065685.1

Subsystem: Folate metabolism